Histidine metabolism - Paenibacillus sp. FSL R7-0331
KEGG pathway paee00340
Organism: Paenibacillus sp. FSL R7-0331 (Prokaryotes > Bacteria > Bacilli > Paenibacillus)
Projected from a reference pathway through KEGG orthologs, so not all of it need apply to this organism.
Class: Metabolism > Amino acid metabolism

## Histidine biosynthesis, PRPP => histidine (module M00026, complete in this genome)
1) 5-Phospho-alpha-D-ribose 1-diphosphate <=> 1-(5-Phospho-D-ribosyl)-ATP. 1-(5-Phospho-D-ribosyl)-ATP + Diphosphate <=> ATP + 5-Phospho-alpha-D-ribose 1-diphosphate (R01071, EC 2.4.2.17). Catalysed by ATP phosphoribosyltransferase: R70331_00765; ATP phosphoribosyltransferase regulatory subunit: R70331_00760.
2) 1-(5-Phospho-D-ribosyl)-ATP => Phosphoribosyl-AMP. 1-(5-Phospho-D-ribosyl)-ATP + H2O <=> Phosphoribosyl-AMP + Diphosphate (R04035, EC 3.6.1.31). Catalysed by phosphoribosyl-AMP cyclohydrolase / phosphoribosyl-ATP pyrophosphohydrolase: R70331_00795.
3) Phosphoribosyl-AMP => 5-(5-Phospho-D-ribosylaminoformimino)-1-(5-phosphoribosyl)-imidazole-4-carboxamide. Phosphoribosyl-AMP + H2O <=> 5-(5-Phospho-D-ribosylaminoformimino)-1-(5-phosphoribosyl)-imidazole-4-carboxamide (R04037, EC 3.5.4.19). Catalysed by phosphoribosyl-AMP cyclohydrolase / phosphoribosyl-ATP pyrophosphohydrolase: R70331_00795.
4) 5-(5-Phospho-D-ribosylaminoformimino)-1-(5-phosphoribosyl)-imidazole-4-carboxamide <=> N-(5'-Phospho-D-1'-ribulosylformimino)-5-amino-1-(5''-phospho-D-ribosyl)-4-imidazolecarboxamide (R04640, EC 5.3.1.16). Catalysed by phosphoribosylformimino-5-aminoimidazole carboxamide ribotide isomerase: R70331_00785.
5) N-(5'-Phospho-D-1'-ribulosylformimino)-5-amino-1-(5''-phospho-D-ribosyl)-4-imidazolecarboxamide => D-erythro-1-(Imidazol-4-yl)glycerol 3-phosphate. N-(5'-Phospho-D-1'-ribulosylformimino)-5-amino-1-(5''-phospho-D-ribosyl)-4-imidazolecarboxamide + L-Glutamine <=> D-erythro-1-(Imidazol-4-yl)glycerol 3-phosphate + 1-(5'-Phosphoribosyl)-5-amino-4-imidazolecarboxamide + L-Glutamate (R04558, EC 4.3.2.10). Catalysed by imidazole glycerol-phosphate synthase subunit HisF: R70331_00790; imidazole glycerol-phosphate synthase subunit HisH: hisH (R70331_00780).
6) D-erythro-1-(Imidazol-4-yl)glycerol 3-phosphate => 3-(Imidazol-4-yl)-2-oxopropyl phosphate. D-erythro-1-(Imidazol-4-yl)glycerol 3-phosphate <=> 3-(Imidazol-4-yl)-2-oxopropyl phosphate + H2O (R03457, EC 4.2.1.19). Catalysed by imidazoleglycerol-phosphate dehydratase: R70331_00775.
7) 3-(Imidazol-4-yl)-2-oxopropyl phosphate <=> L-Histidinol phosphate. L-Histidinol phosphate + 2-Oxoglutarate <=> 3-(Imidazol-4-yl)-2-oxopropyl phosphate + L-Glutamate (R03243, EC 2.6.1.9). Catalysed by histidinol-phosphate aminotransferase: R70331_07115, R70331_20340.
8) L-Histidinol phosphate => L-Histidinol. L-Histidinol phosphate + H2O <=> L-Histidinol + Orthophosphate (R03013, EC 3.1.3.15). Catalysed by histidinol-phosphatase (PHP family): R70331_00800, R70331_26135.
9) L-Histidinol => L-Histidinal. L-Histidinol + NAD+ <=> L-Histidinal + NADH + H+ (R03012, EC 1.1.1.23). Catalysed by histidinol dehydrogenase: R70331_00770.
10) L-Histidinal => L-Histidine. L-Histidinal + H2O + NAD+ <=> L-Histidine + NADH + H+ (R01163, EC 1.1.1.23). Catalysed by histidinol dehydrogenase: R70331_00770.

## Further reactions
- Imidazole-4-acetaldehyde => Imidazole-4-acetate. Imidazole-4-acetaldehyde + NAD+ + H2O <=> Imidazole-4-acetate + NADH + H+ (R04065, EC 1.2.1.3). Catalysed by aldehyde dehydrogenase (NAD+): R70331_26860.

## Modules complete in this genome
- Histidine biosynthesis, PRPP => histidine (M00026)
